One subsystem of AGORA2 Salmonella enterica subsp enterica serovar Enteritidis str 648900 1 16, a genome-scale metabolic model of Salmonella enterica subsp enterica serovar Enteritidis str 648900 1 16, version 2.01: 14 reactions and 21 genes.

reaction | equation | compartment | EC | gene rule | PMID
4-amino-5-hydroxymethyl-2-methylpyrimidine synthetase | 5-amino-1-(5-phospho-D-ribosyl)imidazole + H2O => 4-Amino-5-hydroxymethyl-2-methylpyrimidine + glycolaldehyde + 0.5 O2 + phosphate | cytosol | - | SEEE0116_RS40485 | -
hydroxymethylpyrimidine kinase (ATP) | 4-Amino-5-hydroxymethyl-2-methylpyrimidine + ATP => 4-Amino-2-methyl-5-phosphomethylpyrimidine + ADP + H+ | cytosol | 2.7.1.49 | SEEE0116_RS37655 | -
phosphomethylpyrimidine kinase | 4-Amino-2-methyl-5-phosphomethylpyrimidine + ATP => 2-Methyl-4-amino-5-hydroxymethylpyrimidine diphosphate + ADP | cytosol | 2.7.4.7 | 984222.3.2755_18.peg | -
thiamine-phosphate diphosphorylase | 2-Methyl-4-amino-5-hydroxymethylpyrimidine diphosphate + 4-Methyl-5-(2-phosphoethyl)-thiazole + H+ => Diphosphate + Thiamin monophosphate | cytosol | 2.5.1.3 | SEEE0116_RS40490 | -
thiamine-phosphate kinase | ATP + Thiamin monophosphate => ADP + Thiamine diphosphate | cytosol | 2.7.4.16 | WP_000742083.1 or SEEE0116_RS31210 | -
Thiamine-phosphate diphosphorylase | 2-Methyl-4-amino-5-hydroxymethylpyrimidine diphosphate + 4-Methyl-5-[2-(phosphonooxy)ethyl]-1,3-thiazole-2-carboxylate + 2 H+ <=> CO2 + Diphosphate + Thiamin monophosphate | cytosol | - | 984222.3.3367_5.peg | -
4-amino-2-methyl-5-phosphomethylpyrimidine synthetase | 5-amino-1-(5-phospho-D-ribosyl)imidazole + H2O + NAD+ => 4-Amino-2-methyl-5-phosphomethylpyrimidine + 2 Formate + 3 H+ + NADH | cytosol | - | - | -
4-amino-2-methyl-5-phosphomethylpyrimidine synthetase | 5-amino-1-(5-phospho-D-ribosyl)imidazole + S-Adenosyl-L-methionine => 4-Amino-2-methyl-5-phosphomethylpyrimidine + carbon monoxide + 5-Deoxyadenosine + Formate + 2 H+ + L-methionine | cytosol | - | 984222.3.3366_16.peg | -
tRNA uracil 4-sulfurtransferase | Adenylyl-[ThiS protein] + S-sulfanylcysteine-[IscS protein] + NADPH <=> AMP + HS-[IscS protein] + NADP+ + Thiocarboxy-[ThiS protein] | cytosol | - | 984222.3.1366_21.peg | -
Thiazole synthase | 1-deoxy-D-xylulose 5-phosphate + Iminoglycine + Thiocarboxy-[ThiS protein] <=> 2-[(2R,5Z)-2-Carboxy-4-methylthiazol-5(2H)-ylidene]ethyl phosphate + 2 H2O + H+ + [ThiS protein] | cytosol | - | 984222.3.3370.peg | -
thiazole phosphate synthesis | ATP + L-cysteine + 1-deoxy-D-xylulose 5-phosphate + L-tyrosine => 4-Hydroxy-benzyl alcohol + 4-Methyl-5-(2-phosphoethyl)-thiazole + L-alanine + AMP + CO2 + H2O + H+ + Diphosphate | cytosol | - | SEEE0116_RS40495 and WP_000143859.1 and unknown genes and SEEE0116_RS40505 and (WP_001166833.1 or SEEE0116_RS40500) | -
thiamine kinase | ATP + Thiamin => ADP + H+ + Thiamin monophosphate | cytosol | 2.7.1.89 | SEEE0116_RS27795 or WP_001257327.1 | -
thiaminase | H2O + Thiamin => 4-Amino-5-hydroxymethyl-2-methylpyrimidine + 4-Methyl-5-(2-hydroxyethyl)-thiazole + H+ | cytosol | 3.5.99.2 | SEEE0116_RS34630 or WP_001237059.1 | -
hydroxyethylthiazole kinase | 4-Methyl-5-(2-hydroxyethyl)-thiazole + ATP => 4-Methyl-5-(2-phosphoethyl)-thiazole + ADP + H+ | cytosol | 2.7.1.50 | WP_001182156.1 or SEEE0116_RS37660 | -

Genes: SEEE0116_RS40485, 984222.3.3366_16.peg, 984222.3.3370.peg, WP_001182156.1, SEEE0116_RS37660, SEEE0116_RS37655, 984222.3.2755_18.peg, 984222.3.1366_21.peg, SEEE0116_RS40495, WP_000143859.1, SEEE0116_RS40505, WP_001166833.1, SEEE0116_RS40500, SEEE0116_RS27795, WP_001257327.1, SEEE0116_RS34630, WP_001237059.1, WP_000742083.1, SEEE0116_RS31210, SEEE0116_RS40490, 984222.3.3367_5.peg

Subsystem: Thiamine metabolism